L-ornithine biosynthesis II in Parabacteroides merdae ATCC 43184
Subsystem of Generated by homology with MetaCyc database (JunGeng/Microbiota-D3), a genome-scale metabolic model of Parabacteroides merdae ATCC 43184. It holds 3 reactions and 3 genes.

reaction | equation | compartment | EC | gene rule | PMID
ornithine aminotransferase;ornithine delta-transaminase;ornithine delta-aminotransferase;ornithine-delta-aminotransferase | 2-oxoglutarate + L-ornithine <-> L-glutamate + L-glutamate-5-semialdehyde | system | 2.6.1.13 | rocD [WP_005650729.1] | -
glutamate 5-kinase;gamma-glutamyl kinase | ATP + L-glutamate -> ADP + gamma-L-glutamyl 5-phosphate | system | 2.7.2.11 | proB [WP_005637042.1] | -
glutamate-5-semialdehyde dehydrogenase;gamma-glutamyl phosphate reductase | gamma-L-glutamyl 5-phosphate + NADPH + H+ -> L-glutamate-5-semialdehyde + NADP+ + phosphate | system | 1.2.1.41 | DY317_RS05875 [WP_005637043.1] | -